176279.9 (emmamglass/Bacterial_Pathogens_GENRE_Database): Amino sugar and nucleotide sugar metabolism
Organism: Staphylococcus epidermidis RP62A
16 reactions and 17 genes.
The model file names no subsystems; reactions are grouped by the subsystem or pathway that their identifiers have in BiGG, VMH, KEGG or MetaCyc, so a group may be only a fragment of its pathway.
Identifiers like roc:HF520_08005 are KEGG genes, often of other species, which seem to stand in for this genome's matching genes.

1. [1,4-(N-Acetyl-beta-D-glucosaminyl)]n glycanohydrolase, EC 3.2.1.14
   H2O <-> N-Acetyl-D-glucosaminide  (cytosol)
   Genes: roc:HF520_08005 or cbv:U729_2428

2. [1,4-(N-Acetyl-beta-D-glucosaminyl)]n glycanohydrolase, EC 3.2.1.14
   H2O -> N-Acetyl-beta-D-glucosamine  (cytosol)
   Genes: roc:HF520_08005 or cbv:U729_2428

3. Protein-N(pai)-phosphohistidine:sugar N(pai)-phosphotransferase, EC 2.7.1.69
   N-Acetyl-beta-D-glucosamine + Protein N-pros-phosphohistidine <-> N-Acetyl-D-glucosamine 6-phosphate + Protein histidine  (cytosol)
   Genes: ser:SERP1290

4. N-Acetylmuramate 6-Phosphate Hydro-Lyase (N-Acetyl-D-Glucosamine 6-Phosphate Forming), EC 4.2.1.126
   2-acetamido-3-O-[(1R)-1-carboxylatoethyl]-2-deoxy-6-O-phosphonato-beta-D-glucopyranose + H2O <-> D-Lactate + N-Acetyl-D-glucosamine 6-phosphate  (cytosol)
   Genes: ser:SERP1899

5. N-Acetyl-D-glucosamine-6-phosphate amidohydrolase, EC 3.5.1.25
   H2O + N-Acetyl-D-glucosamine 6-phosphate <-> Acetate + D-Glucosamine phosphate  (cytosol)
   Genes: ser:SERP0360

6. Phosphoglucosamine Mutase, EC 5.4.2.10
   D-Glucosamine phosphate <-> D-Glucosamine1-phosphate  (cytosol)
   Genes: ser:SERP1762

7. Glucosamine-1-Phosphate N-Acetyltransferase, EC 2.3.1.157
   Acetyl-CoA + D-Glucosamine1-phosphate -> CoA + H+ + N-Acetyl-D-glucosamine1-phosphate  (cytosol)
   Genes: ser:SERP0137

8. Udp-N-Acetylglucosamine Diphosphorylase, EC 2.7.7.23
   UTP + N-Acetyl-D-glucosamine1-phosphate <-> UDP-N-acetylglucosamine + PPi  (cytosol)
   Genes: ser:SERP0137 or pmq:PM3016_6624

9. Phosphoenolpyruvate:Udp-N-Acetyl-D-Glucosamine 1-Carboxyvinyl-Transferase, EC 2.5.1.7
   UDP-N-acetylglucosamine + Phosphoenolpyruvate -> UDP-N-acetylglucosamine enolpyruvate + Phosphate  (cytosol)
   Genes: ser:SERP1731 or ser:SERP1706

10. UDP-N-acetylmuramate:NADP+ oxidoreductase, EC 1.1.1.158, 1.3.1.98
   UDP-MurNAc + NADP <-> UDP-N-acetylglucosamine enolpyruvate + NADPH + H+  (cytosol)
   Genes: sep:SE0520

11. UDP-N-acetylmuramate:NADP+ oxidoreductase, EC 1.1.1.158, 1.3.1.98
   UDP-MurNAc + NAD <-> NADH + H+ + UDP-N-acetylglucosamine enolpyruvate  (cytosol)
   Genes: sep:SE0520

12. UDP-N-acetyl-D-glucosamine 2-epimerase, EC 5.1.3.14
   UDP-N-acetylglucosamine <-> UDP-N-acetyl-D-mannosamine  (cytosol)
   Genes: ser:SERP1717

13. Glucosamine-Phosphate N-Acetyltransferase, EC 2.3.1.4
   Acetyl-CoA + D-Glucosamine phosphate -> N-Acetyl-D-glucosamine 6-phosphate + CoA + H+  (cytosol)
   Genes: ndv:NDEV_0533

14. D-Glucosamine-6-Phosphate Aminohydrolase (Ketol Isomerizing), EC 3.5.99.6
   H2O + D-Glucosamine phosphate <-> NH3 + 6-O-phosphonato-beta-D-fructofuranose  (cytosol)
   Genes: sbac:BVH56_02370 or ser:SERP0215

15. Protein-N(pai)-phosphohistidine:sugar N(pai)-phosphotransferase, EC 2.7.1.69
   N-Acetylmuramate + Protein N-pros-phosphohistidine <-> Protein histidine + 2-acetamido-3-O-[(1R)-1-carboxylatoethyl]-2-deoxy-6-O-phosphonato-beta-D-glucopyranose  (cytosol)
   Genes: ser:SERP0998

16. Udp-4-Deoxy-4-Formamido-L-Arabinose:Undecaprenyl-Phosphate 4-Deoxy-4-Formamido-L-Arabinosyltransferase, EC 2.4.2.-, 2.7.8.30
   UDP-L-Ara4FN + H+ + Undecaprenylphosphate <-> Undecaprenyl phosphate alpha-L-Ara4FN + UDP  (cytosol)
   Genes: dav:DESACE_07045